Path2Models BMID000000142252: Styrene degradation
Organism: Stenotrophomonas maltophilia D457
5 reactions and 4 genes.
The model assigns no subsystems; reactions are grouped by the KEGG pathway of their KEGG reaction, so a group may be only a fragment of its pathway. Arrows are two-way because the pipeline did not curate directions.

reaction | equation | compartment | EC | gene rule | PMID
4-Maleylacetoacetate cis-trans-isomerase | 4-maleylacetoacetate <-> 4-fumarylacetoacetate(2-) | intracellular | 5.2.1.2 | SMD_0520 | -
4-fumarylacetoacetate fumarylhydrolase | H2O + 4-fumarylacetoacetate(2-) <-> H(+) + acetoacetate + fumarate(2-) | intracellular | 3.7.1.2 | SMD_0519 | -
Homogentisate:oxygen 1,2-oxidoreductase (decyclizing) | H(+) + 4-maleylacetoacetate <-> homogentisate + dioxygen | intracellular | 1.13.11.5 | SMD_3923 | -
2-phenylacetamide amidohydrolase | H(+) + H2O + 2-phenylacetamide <-> H(+) + NH4(+) + phenylacetate | intracellular | 3.5.1.4 | SMD_0815 | -
R05551 | H2O + acrylamide <-> acrylate + NH4(+) | intracellular | 3.5.1.4, 3.5.1.49 | SMD_0815 | -

Genes: SMD_0520, SMD_3923, SMD_0519, SMD_0815